Cardiolipin Biosynthesis CL(14:0/18:2(9Z,12Z)/20:0/20:4(5Z,8Z,11Z,14Z)) (SMP0083217, PW084235)

Organism: Caenorhabditis elegans
Category: Metabolic

Summary
Cardiolipin (CL) is an important component of the inner mitochondrial membrane where it constitutes about 20% of the total lipid composition. It is essential for the optimal function of numerous enzymes that are involved in mitochondrial energy metabolism (Wikipedia). Cardiolipin biosynthesis occurs mainly in the mitochondria, but there also exists an alternative synthesis route for CDP-diacylglycerol that takes place in the endoplasmic reticulum. This second route may supplement this pathway. All membrane-localized enzymes are coloured dark green in the image. First, dihydroxyacetone phosphate (or glycerone phosphate) from glycolysis is used by the cytosolic enzyme glycerol-3-phosphate dehydrogenase [NAD(+)] to synthesize sn-glycerol 3-phosphate. Second, the mitochondrial outer membrane enzyme glycerol-3-phosphate acyltransferase esterifies an acyl-group to the sn-1 position of sn-glycerol 3-phosphate to form 1-acyl-sn-glycerol 3-phosphate (lysophosphatidic acid or LPA). Third, the enzyme 1-acyl-sn-glycerol-3-phosphate acyltransferase converts LPA into phosphatidic acid (PA or 1,2-diacyl-sn-glycerol 3-phosphate) by esterifying an acyl-group to the sn-2 position of the glycerol backbone. PA is then transferred to the inner mitochondrial membrane to continue cardiolipin synthesis. Fourth, magnesium-dependent phosphatidate cytidylyltransferase catalyzes the conversion of PA into CDP-diacylglycerol. Fifth, CDP-diacylglycerol--glycerol-3-phosphate 3-phosphatidyltransferase synthesizes phosphatidylglycerophosphate (PGP). Sixth, phosphatidylglycerophosphatase and protein-tyrosine phosphatase dephosphorylates PGP to form phosphatidylglycerol (PG). Last, cardiolipin synthase catalyzes the synthesis of cardiolipin by transferring a phosphatidyl group from a second CDP-diacylglycerol to PG.

Reactions
1. NADH + Dihydroxyacetone phosphate + Hydrogen Ion => NAD + Glycerol 3-phosphate; catalyst: Glycerol-3-phosphate dehydrogenase [NAD(+)], cytoplasmic (gpdh-2)
2. Tetradecanoyl-CoA + Glycerol 3-phosphate => Coenzyme A + LPA(14:0/0:0); catalyst: Probable glycerol-3-phosphate acyltransferase, mitochondrial (acl-6)
3. Linoleoyl-CoA + LPA(14:0/0:0) => Coenzyme A + PA(14:0/18:2(9Z,12Z)); catalyst: Putative 1-acyl-sn-glycerol-3-phosphate acyltransferase acl-1 (acl-1)
4. Transport: PA(14:0/18:2(9Z,12Z)) [Mitochondrial Outer Membrane] => PA(14:0/18:2(9Z,12Z)) [Mitochondrial Inner Membrane]
5. Cytidine triphosphate + PA(14:0/18:2(9Z,12Z)) => CDP-DG(14:0/18:2(9Z,12Z)) + Pyrophosphate; catalyst: Phosphatidate cytidylyltransferase (cdgs-1); EC 2.7.7.41
6. CDP-DG(14:0/18:2(9Z,12Z)) + Glycerol 3-phosphate => PGP(14:0/18:2(9Z,12Z)) + Cytidine monophosphate; catalyst: CDP-diacylglycerol--glycerol-3-phosphate 3-phosphatidyltransferase (pgs-1); EC 2.7.8.5
7. PGP(14:0/18:2(9Z,12Z)) + Water => PG(14:0/18:2(9Z,12Z)) + Phosphate; catalyst: Uncharacterized protein (F13D11.3)
8. PG(14:0/18:2(9Z,12Z)) + CDP-DG(20:0/20:4(5Z,8Z,11Z,14Z)) => Cytidine monophosphate + CL(14:0/18:2(9Z,12Z)/20:0/20:4(5Z,8Z,11Z,14Z)); catalyst: Probable cardiolipin synthase (CMP-forming) (crls-1)

Linked pathways
Glycolysis via Dihydroxyacetone phosphate

Proteins
Probable glycerol-3-phosphate dehydrogenase 2 (gpdh-2, P34517); Probable cardiolipin synthase (CMP-forming) (crls-1, O01916); Uncharacterized protein (F13D11.3, Q19388); CDP-diacylglycerol--glycerol-3-phosphate 3-phosphatidyltransferase (pgs-1, Q9BL79); Phosphatidate cytidylyltransferase (cdgs-1, P53439); Putative 1-acyl-sn-glycerol-3-phosphate acyltransferase acl-1 (acl-1, Q93841); Probable glycerol-3-phosphate acyltransferase, mitochondrial (acl-6, Q22949)

Metabolites
CDP-DG(14:0/18:2(9Z,12Z)); CDP-DG(20:0/20:4(5Z,8Z,11Z,14Z)); CL(14:0/18:2(9Z,12Z)/20:0/20:4(5Z,8Z,11Z,14Z)); Coenzyme A; Cytidine monophosphate; Cytidine triphosphate; Dihydroxyacetone phosphate; Glycerol 3-phosphate; Hydrogen Ion; LPA(14:0/0:0); Linoleoyl-CoA; NAD; NADH; PA(14:0/18:2(9Z,12Z)); PG(14:0/18:2(9Z,12Z)); PGP(14:0/18:2(9Z,12Z)); Phosphate; Pyrophosphate; Tetradecanoyl-CoA; Water